Glycerophospholipid metabolism in Bacillus atrophaeus Detrick 1 (part 2 of 2)
Subsystem of AGORA2 Bacillus atrophaeus Detrick 1, a genome-scale metabolic model of Bacillus atrophaeus Detrick 1, version 2.01. It holds 198 reactions and 78 genes.

97. isotetradecanoyl-glycerol-3-phosphate O-acyltransferase, EC 2.3.1.15
   Glycerol 3-phosphate + H+ + fa1coa,Iso-C14:0 CoA Isotetradecanoyl-CoA → 1-isotetradecanoyl-sn-glycerol 3-phosphate (12-methyl-tridecanoyl, iso-C14) + CoA  (cytosol)
   Genes: plsY [WP_010788825.1] or (BATRDET1_RS07610 and BATRDET1_RS19080)

98. isotetradecanoyl-1-acylglycerol-3-phosphate O-acyltransferase, EC 2.3.1.51
   1-isotetradecanoyl-sn-glycerol 3-phosphate (12-methyl-tridecanoyl, iso-C14) + fa1coa,Iso-C14:0 CoA Isotetradecanoyl-CoA → CoA + H+ + 1,2-diisotetradecanoyl-sn-glycerol 3-phosphate (12-methyl-tridecanoyl, iso-C14)  (cytosol)
   Genes: AAHT65_RS12060 [WP_003327800.1] or BATRDET1_RS01175

99. isotetradecanoyl-phosphatidate cytidylyltransferase, EC 2.7.7.41
   CTP + H+ + 1,2-diisotetradecanoyl-sn-glycerol 3-phosphate (12-methyl-tridecanoyl, iso-C14) → CDP-1,2-diisotetradecanoylglycerol (12-methyl-tridecanoyl, iso-C14) + Diphosphate  (cytosol)
   Genes: BATRDET1_RS07935 or WP_003328909.1

100. isotetradecanoyl-CDPdiacylglycerolsn-glycerol-3-phosphate 3-phosphatidyltransferase, EC 2.7.8.5
   CDP-1,2-diisotetradecanoylglycerol (12-methyl-tridecanoyl, iso-C14) + Glycerol 3-phosphate → CMP + H+ + Phosphatidylglycerophosphate (12-methyltridecanoyl, iso-C14)  (cytosol)
   Genes: pgsA [WP_003328870.1] or BATRDET1_RS08115

101. isotetradecanoyl-Phosphatidylglycerophosphate phosphohydrolase, EC 3.1.3.27
   H2O + Phosphatidylglycerophosphate (12-methyltridecanoyl, iso-C14) → Phosphatidylglycerol (12-methyltridecanoyl, iso-C14) + phosphate  (cytosol)
   Genes: AAHT65_RS01945 [WP_003327092.1] or WP_003325703.1

102. isotetradecanoyl-CDPdiacylglycerol-serine O-phosphatidyltransferase, EC 2.7.8.8
   CDP-1,2-diisotetradecanoylglycerol (12-methyl-tridecanoyl, iso-C14) + L-serine → CMP + H+ + Phosphatidylserine (12-methyl-tridecanoyl, iso-C14)  (cytosol)
   Genes: pssA [WP_003327934.1] or BATRDET1_RS02320

103. isotetradecanoyl-phosphatidylserine decarboxylase, EC 4.1.1.65
   H+ + Phosphatidylserine (12-methyl-tridecanoyl, iso-C14) → CO2 + Phosphatidylethanolamine (12-methyl-tridecanoyl, iso-C14)  (cytosol)
   Genes: BATRDET1_RS02310 or WP_003327937.1

104. isopentadecanoyl-glycerol-3-phosphate O-acyltransferase, EC 2.3.1.15
   Glycerol 3-phosphate + H+ + fa3coa,Iso-C15:0 CoA Isopentadecanoyl-CoA → 1-isopentadecanoyl-sn-glycerol 3-phosphate (13-methyl-tetradecanoyl, iso-C15) + CoA  (cytosol)
   Genes: plsY [WP_010788825.1] or (BATRDET1_RS19080 and BATRDET1_RS07610)

105. isopentadecanoyl-1-acylglycerol-3-phosphate O-acyltransferase, EC 2.3.1.51
   1-isopentadecanoyl-sn-glycerol 3-phosphate (13-methyl-tetradecanoyl, iso-C15) + fa3coa,Iso-C15:0 CoA Isopentadecanoyl-CoA → CoA + H+ + 1,2-diisopentadecanoyl-sn-glycerol 3-phosphate (13-methyl-tetradecanoyl, iso-C15)  (cytosol)
   Genes: AAHT65_RS12060 [WP_003327800.1] or BATRDET1_RS01175

106. isopentadecanoyl-phosphatidate cytidylyltransferase, EC 2.7.7.41
   CTP + H+ + 1,2-diisopentadecanoyl-sn-glycerol 3-phosphate (13-methyl-tetradecanoyl, iso-C15) → CDP-1,2-diisopentadecanoylglycerol (13-methyl-tetradecanoyl, iso-C15) + Diphosphate  (cytosol)
   Genes: WP_003328909.1 or BATRDET1_RS07935

107. isopentadecanoyl-CDPdiacylglycerolsn-glycerol-3-phosphate 3-phosphatidyltransferase, EC 2.7.8.5
   CDP-1,2-diisopentadecanoylglycerol (13-methyl-tetradecanoyl, iso-C15) + Glycerol 3-phosphate → CMP + H+ + Phosphatidylglycerophosphate (13-methyltetradecanoyl, iso-C15)  (cytosol)
   Genes: BATRDET1_RS08115 or pgsA [WP_003328870.1]

108. isopentadecanoyl-Phosphatidylglycerophosphate phosphohydrolase, EC 3.1.3.27
   H2O + Phosphatidylglycerophosphate (13-methyltetradecanoyl, iso-C15) → Phosphatidylglycerol (13-methyltetradecanoyl, iso-C15) + phosphate  (cytosol)
   Genes: WP_003325703.1 or AAHT65_RS01945 [WP_003327092.1]

109. isopentadecanoyl-CDPdiacylglycerol-serine O-phosphatidyltransferase, EC 2.7.8.8
   CDP-1,2-diisopentadecanoylglycerol (13-methyl-tetradecanoyl, iso-C15) + L-serine → CMP + H+ + Phosphatidylserine (13-methyl-tetradecanoyl, iso-C15)  (cytosol)
   Genes: BATRDET1_RS02320 or pssA [WP_003327934.1]

110. isopentadecanoyl-phosphatidylserine decarboxylase, EC 4.1.1.65
   H+ + Phosphatidylserine (13-methyl-tetradecanoyl, iso-C15) → CO2 + Phosphatidylethanolamine (13-methyl-tetradecanoyl, iso-C15)  (cytosol)
   Genes: BATRDET1_RS02310 or WP_003327937.1

111. isohexadecanoyl-glycerol-3-phosphate O-acyltransferase, EC 2.3.1.15
   Glycerol 3-phosphate + H+ + fa6coa,Iso-C16:0 CoA Isohexadecanoyl-CoA → 1-isohexadecanoyl-sn-glycerol 3-phosphate (14-methyl-pentadecanoyl, iso-C16) + CoA  (cytosol)
   Genes: plsY [WP_010788825.1] or (BATRDET1_RS19080 and BATRDET1_RS07610)

112. isohexadecanoyl-1-acylglycerol-3-phosphate O-acyltransferase, EC 2.3.1.51
   1-isohexadecanoyl-sn-glycerol 3-phosphate (14-methyl-pentadecanoyl, iso-C16) + fa6coa,Iso-C16:0 CoA Isohexadecanoyl-CoA → CoA + H+ + 1,2-diisohexadecanoyl-sn-glycerol 3-phosphate (14-methyl-pentadecanoyl, iso-C16)  (cytosol)
   Genes: AAHT65_RS12060 [WP_003327800.1] or BATRDET1_RS01175

113. isohexadecanoyl-phosphatidate cytidylyltransferase, EC 2.7.7.41
   CTP + H+ + 1,2-diisohexadecanoyl-sn-glycerol 3-phosphate (14-methyl-pentadecanoyl, iso-C16) → CDP-1,2-diisohexadecanoylglycerol (14-methyl-pentadecanoyl, iso-C16) + Diphosphate  (cytosol)
   Genes: BATRDET1_RS07935 or WP_003328909.1

114. isohexadecanoyl-CDPdiacylglycerolsn-glycerol-3-phosphate 3-phosphatidyltransferase, EC 2.7.8.5
   CDP-1,2-diisohexadecanoylglycerol (14-methyl-pentadecanoyl, iso-C16) + Glycerol 3-phosphate → CMP + H+ + Phosphatidylglycerophosphate (14-methylpentadecanoyl, iso-C16)  (cytosol)
   Genes: pgsA [WP_003328870.1] or BATRDET1_RS08115

115. isohexadecanoyl-Phosphatidylglycerophosphate phosphohydrolase, EC 3.1.3.27
   H2O + Phosphatidylglycerophosphate (14-methylpentadecanoyl, iso-C16) → Phosphatidylglycerol (14-methylpentadecanoyl, iso-C16) + phosphate  (cytosol)
   Genes: AAHT65_RS01945 [WP_003327092.1] or WP_003325703.1

116. isohexadecanoyl-CDPdiacylglycerol-serine O-phosphatidyltransferase, EC 2.7.8.8
   CDP-1,2-diisohexadecanoylglycerol (14-methyl-pentadecanoyl, iso-C16) + L-serine → CMP + H+ + Phosphatidylserine (14-methyl-pentadecanoyl, iso-C16)  (cytosol)
   Genes: BATRDET1_RS02320 or pssA [WP_003327934.1]

117. isohexadecanoyl-phosphatidylserine decarboxylase, EC 4.1.1.65
   H+ + Phosphatidylserine (14-methyl-pentadecanoyl, iso-C16) → CO2 + Phosphatidylethanolamine (14-methyl-pentadecanoyl, iso-C16)  (cytosol)
   Genes: WP_003327937.1 or BATRDET1_RS02310

118. isoheptadecanoyl-glycerol-3-phosphate O-acyltransferase, EC 2.3.1.15
   Glycerol 3-phosphate + fa11coa, Iso-C17:0 CoA Isoheptadecanoyl-CoA → 1-isoheptadecanoyl-sn-glycerol 3-phosphate (15-methyl-hexadecanoyl, iso-C17) + CoA  (cytosol)
   Genes: plsY [WP_010788825.1] or (BATRDET1_RS19080 and BATRDET1_RS07610)

119. isoheptadecanoyl-1-acylglycerol-3-phosphate O-acyltransferase, EC 2.3.1.51
   1-isoheptadecanoyl-sn-glycerol 3-phosphate (15-methyl-hexadecanoyl, iso-C17) + fa11coa, Iso-C17:0 CoA Isoheptadecanoyl-CoA → CoA + 1,2-diisoheptadecanoyl-sn-glycerol 3-phosphate (15-methyl-hexadecanoyl, iso-C17)  (cytosol)
   Genes: AAHT65_RS12060 [WP_003327800.1] or BATRDET1_RS01175

120. isoheptadecanoyl-phosphatidate cytidylyltransferase, EC 2.7.7.41
   CTP + H+ + 1,2-diisoheptadecanoyl-sn-glycerol 3-phosphate (15-methyl-hexadecanoyl, iso-C17) → CDP-1,2-diisoheptadecanoylglycerol (15-methyl-hexadecanoyl, iso-C17) + Diphosphate  (cytosol)
   Genes: WP_003328909.1 or BATRDET1_RS07935

121. isoheptadecanoyl-CDPdiacylglycerolsn-glycerol-3-phosphate 3-phosphatidyltransferase, EC 2.7.8.5
   CDP-1,2-diisoheptadecanoylglycerol (15-methyl-hexadecanoyl, iso-C17) + Glycerol 3-phosphate → CMP + H+ + Phosphatidylglycerophosphate (15-methyl-hexadecanoyl, iso-C17)  (cytosol)
   Genes: BATRDET1_RS08115 or pgsA [WP_003328870.1]

122. isoheptadecanoyl-Phosphatidylglycerophosphate phosphohydrolase, EC 3.1.3.27
   H2O + Phosphatidylglycerophosphate (15-methyl-hexadecanoyl, iso-C17) → Phosphatidylglycerol (15-methyl-hexadecanoyl, iso-C17) + phosphate  (cytosol)
   Genes: WP_003325703.1 or AAHT65_RS01945 [WP_003327092.1]

123. isoheptadecanoyl-CDPdiacylglycerol-serine O-phosphatidyltransferase, EC 2.7.8.8
   CDP-1,2-diisoheptadecanoylglycerol (15-methyl-hexadecanoyl, iso-C17) + L-serine → CMP + H+ + Phosphatidylserine (15-methyl-hexadecanoyl, iso-C17)  (cytosol)
   Genes: BATRDET1_RS02320 or pssA [WP_003327934.1]

124. isoheptadecanoyl-phosphatidylserine decarboxylase, EC 4.1.1.65
   H+ + Phosphatidylserine (15-methyl-hexadecanoyl, iso-C17) → CO2 + Phosphatidylethanolamine (15-methyl-hexadecanoyl, iso-C17)  (cytosol)
   Genes: BATRDET1_RS02310 or WP_003327937.1

125. glycerol-3-phosphate cytidylyltransferase, EC 2.7.7.39
   CTP + Glycerol 3-phosphate + H+ → CDPglycerol + Diphosphate  (cytosol)
   Genes: WP_003327921.1 or WP_003326687.1 or BATRDET1_RS16215 or BATRDET1_RS02370

126. Glycerol-3-Phosphate Dehydrogenase (NAD), EC 1.1.1.94
   Glycerol 3-phosphate + NAD+ ⇌ Dihydroxyacetone phosphate + H+ + NADH  (cytosol)
   Genes: BATRDET1_RS10545 or BATRDET1_RS10545

127. Alkaline Phosphatase, EC 3.1.3.1
   Dihydroxyacetone phosphate + H2O → glycerone + phosphate  (cytosol)
   Genes: WP_003327981.1 or BATRDET1_RS20260 or BATRDET1_RS01260 or WP_003327819.1 or WP_034718108.1

128. Acyl-CoA:glycerone-phosphate O-acyltransferase
   Acyl coenzyme A + Dihydroxyacetone phosphate ⇌ 1-acylglycerone 3-phosphate(2-) + CoA + H+  (cytosol)
   Genes: BATRDET1_RS20130 or metA [WP_003325694.1]

129. glycerol-3-phosphate dehydrogenase (NADP), EC 1.1.1.94
   Glycerol 3-phosphate + NADP+ → Dihydroxyacetone phosphate + H+ + NADPH  (cytosol)
   Genes: BATRDET1_RS10545 or BATRDET1_RS10545

130. glycerol-3-phosphate dehydrogenase (ubiquinone-8), EC 1.1.99.5
   Glycerol 3-phosphate + Ubiquinone-8 → Dihydroxyacetone phosphate + Ubiquinol-8  (cytosol)
   Genes: WP_004429747.1 or WP_003327831.1

131. glycerol-3-phosphate dehydrogenase (menaquinone-8), EC 1.1.99.5
   Glycerol 3-phosphate + Menaquinone 8 → Dihydroxyacetone phosphate + Menaquinol 8  (cytosol)
   Genes: BATRDET1_RS01315

132. glycerol-3-phosphate dehydrogenase (demethylmenaquinone-8), EC 1.1.99.5
   2-Demethylmenaquinone 8 + Glycerol 3-phosphate → 2-Demethylmenaquinol 8 + Dihydroxyacetone phosphate  (cytosol)
   Genes: BATRDET1_RS01315

133. glycerol 3 phosphate dehydrogenase FAD irreversible
   FAD + Glycerol 3-phosphate → Dihydroxyacetone phosphate + FADH2  (cytosol)
   Genes: BATRDET1_RS01315 or (WP_004429747.1 or WP_003327831.1)

134. Phosphatidylserine syntase (n-C14:0), EC 2.7.8.8
   CDP-1,2-ditetradecanoylglycerol + L-serine → CMP + H+ + phosphatidylserine (ditetradecanoyl, n-C14:0)  (cytosol)
   Genes: BATRDET1_RS02320 or pssA [WP_003327934.1]

135. Phosphatidylserine decarboxylase (n-C14:0), EC 4.1.1.65
   H+ + phosphatidylserine (ditetradecanoyl, n-C14:0) → CO2 + phosphatidylethanolamine (ditetradecanoyl, n-C14:0)  (cytosol)
   Genes: BATRDET1_RS02310 or WP_003327937.1

136. anteisopentadecanoyl-UDP-glucosyltransferase (monoglucosyl)
   1,2-Dianteisopentadecanoyl-sn-glycerol + UDPglucose ⇌ H+ + Monoglucosyl-1,2 dianteisopentadecanoylglycerol + UDP  (cytosol)
   Genes: BATRDET1_RS06315 or BATRDET1_RS20135

137. anteisopentadecanoyl-UDP-glucosyltransferase (diglucosyl)
   Monoglucosyl-1,2 dianteisopentadecanoylglycerol + UDPglucose ⇌ Diglucosyl-1,2 dianteisopentadecanoylglycerol + H+ + UDP  (cytosol)
   Genes: BATRDET1_RS20135 or BATRDET1_RS06315

138. apolipoprotein N acyl transferase, EC 2.3.1.-
   Acetyl-CoA + H2O + 2,3,4,5-Tetrahydrodipicolinate ⇌ N Acetyl L 2 amino 6 oxopimelate + CoA  (cytosol)
   Genes: 720556.3.1420.peg

139. 6-carboxyhexanoate-CoA ligase, EC 6.2.1.14
   ATP + CoA + Pimelate → AMP + Pimeloyl-CoA + Diphosphate  (cytosol)

140. CTP:D-fructose-6-phosphate 1-phosphotransferase
   CTP + D-Fructose 6-phosphate ⇌ CDP + D-Fructose 1,6-bisphosphate + H+  (cytosol)
   Genes: WP_003328098.1 or BATRDET1_RS20200 or BATRDET1_RS20205 or BATRDET1_RS10945

141. diacylglycerol kinase (n-C12:0), EC 2.7.1.107
   1,2-Diacyl-sn-glycerol (didodecanoyl, n-C12:0) + ATP → ADP + H+ + 1,2-didodecanoyl-sn-glycerol 3-phosphate  (cytosol)
   Genes: AAHT65_RS10620 [WP_003328434.1] or BATRDET1_RS12170

142. diacylglycerol kinase (n-C14:0), EC 2.7.1.107
   1,2-Diacyl-sn-glycerol (ditetradecanoyl, n-C14:0) + ATP → ADP + H+ + 1,2-ditetradecanoyl-sn-glycerol 3-phosphate  (cytosol)
   Genes: BATRDET1_RS12170 or AAHT65_RS10620 [WP_003328434.1]

143. diacylglycerol kinase (n-C14:1), EC 2.7.1.107
   1,2-Diacyl-sn-glycerol (ditetradec-7-enoyl, n-C14:1) + ATP → ADP + H+ + 1,2-ditetradec-7-enoyl-sn-glycerol 3-phosphate  (cytosol)
   Genes: BATRDET1_RS12170 or AAHT65_RS10620 [WP_003328434.1]

144. diacylglycerol kinase (n-C16:0), EC 2.7.1.107
   1,2-Diacyl-sn-glycerol (dihexadecanoyl, n-C16:0) + ATP → ADP + H+ + 1,2-dihexadecanoyl-sn-glycerol 3-phosphate  (cytosol)
   Genes: BATRDET1_RS12170 or AAHT65_RS10620 [WP_003328434.1]

145. diacylglycerol kinase (n-C16:1), EC 2.7.1.107
   1,2-Diacyl-sn-glycerol (dihexadec-9-enoyl, n-C16:1) + ATP → ADP + H+ + 1,2-dihexadec-9-enoyl-sn-glycerol 3-phosphate  (cytosol)
   Genes: AAHT65_RS10620 [WP_003328434.1] or BATRDET1_RS12170

146. diacylglycerol kinase (n-C18:0), EC 2.7.1.107
   1,2-Diacyl-sn-glycerol (dioctadecanoyl, n-C18:0) + ATP → ADP + H+ + 1,2-dioctadecanoyl-sn-glycerol 3-phosphate  (cytosol)
   Genes: BATRDET1_RS12170 or AAHT65_RS10620 [WP_003328434.1]

147. diacylglycerol kinase (n-C18:1), EC 2.7.1.107
   1,2-Diacyl-sn-glycerol (dioctadec-11-enoyl, n-C18:1) + ATP → ADP + H+ + 1,2-dioctadec-11-enoyl-sn-glycerol 3-phosphate  (cytosol)
   Genes: AAHT65_RS10620 [WP_003328434.1] or BATRDET1_RS12170

148. Ethanolamine-Phosphate Cytidylyltransferase, EC 2.7.7.14
   (2-Aminoethyl)phosphonate + CTP + H+ → CMP-2-aminoethylphosphonate + Diphosphate  (cytosol)
   Genes: BATRDET1_RS12340

149. Glycerophosphodiester Phosphodiesterase (Glycerophosphocholine), EC 3.1.4.2, 3.1.4.46
   sn-Glycero-3-phosphocholine + H2O → Choline + Glycerol 3-phosphate + H+  (cytosol)
   Genes: (WP_003325865.1 or BATRDET1_RS11615 or BATRDET1_RS14235 or BATRDET1_RS01135 or WP_003327908.1 or WP_003327790.1) or BATRDET1_RS02415

150. Choline dehydrogenase (NADP)
   Choline + NADP+ ⇌ betaine aldehyde + H+ + NADPH  (cytosol)
   Genes: WP_003327219.1 or WP_003326009.1 or BATRDET1_RS13640 or WP_003327930.1 or WP_003327856.1

151. Phosphatidylcholine:Sterol O-Acyltransferase, EC 2.3.1.43
   cholesterol + Phosphatidylcholine → lysophosphatidylcholine + cholesterol ester  (cytosol)
   Genes: WP_003324989.1 or WP_003328861.1 or BATRDET1_RS09420

152. Lysolecithin 2,3-acylmutase
   2-Acyl-Sn-Glycero-3-Phosphocholine ⇌ lysophosphatidylcholine  (cytosol)
   Genes: glmM [WP_003327882.1] or BATRDET1_RS17250

153. anteisoheptadecanoyl-Diacylglycerol kinase, EC 2.7.1.107
   1,2-Dianteisoheptadecanoyl-sn-glycerol + ATP → ADP + H+ + 1,2-dianteisoheptadecanoyl-sn-glycerol 3-phosphate (14-methyl-hexadecanoyl, anteiso-C17)  (cytosol)
   Genes: BATRDET1_RS12170 or AAHT65_RS10620 [WP_003328434.1]

154. anteisopentadecanoyl-Diacylglycerol kinase, EC 2.7.1.107
   1,2-Dianteisopentadecanoyl-sn-glycerol + ATP → ADP + H+ + 1,2-dianteisopentadecanoyl-sn-glycerol 3-phosphate (12-methyl-tetradecanoyl, anteiso-C15)  (cytosol)
   Genes: AAHT65_RS10620 [WP_003328434.1] or BATRDET1_RS12170

155. isoheptadecanoyl-Diacylglycerol kinase, EC 2.7.1.107
   1,2-Diisoheptadecanoyl-sn-glycerol + ATP → ADP + H+ + 1,2-diisoheptadecanoyl-sn-glycerol 3-phosphate (15-methyl-hexadecanoyl, iso-C17)  (cytosol)
   Genes: AAHT65_RS10620 [WP_003328434.1] or BATRDET1_RS12170

156. isohexadecanoyl-Diacylglycerol kinase, EC 2.7.1.107
   1,2-Diisohexadecanoyl-sn-glycerol + ATP → ADP + H+ + 1,2-diisohexadecanoyl-sn-glycerol 3-phosphate (14-methyl-pentadecanoyl, iso-C16)  (cytosol)
   Genes: AAHT65_RS10620 [WP_003328434.1] or BATRDET1_RS12170

157. isopentadecanoyl-Diacylglycerol kinase, EC 2.7.1.107
   1,2-Diisopentadecanoyl-sn-glycerol + ATP → ADP + H+ + 1,2-diisopentadecanoyl-sn-glycerol 3-phosphate (13-methyl-tetradecanoyl, iso-C15)  (cytosol)
   Genes: AAHT65_RS10620 [WP_003328434.1] or BATRDET1_RS12170

158. isotetradecanoyl-Diacylglycerol kinase, EC 2.7.1.107
   1,2-Diisotetradecanoyl-sn-glycerol + ATP → ADP + H+ + 1,2-diisotetradecanoyl-sn-glycerol 3-phosphate (12-methyl-tridecanoyl, iso-C14)  (cytosol)
   Genes: BATRDET1_RS12170 or AAHT65_RS10620 [WP_003328434.1]

159. Lysophospholipase L1 (2-acylglycerophosphoethanolamine, n-C12:0), EC 3.1.1.5
   1-Acyl-sn-glycero-3-phosphoethanolamine (n-C12:0) + H2O → laurate + sn-Glycero-3-phosphoethanolamine + H+  (cytosol)
   Genes: BATRDET1_RS09290

160. Glycerophosphodiester phosphodiesterase (Glycerophosphoethanolamine), EC 3.1.4.46
   sn-Glycero-3-phosphoethanolamine + H2O → Ethanolamine + Glycerol 3-phosphate + H+  (cytosol)
   Genes: (BATRDET1_RS01135 or BATRDET1_RS11615 or WP_003325865.1 or BATRDET1_RS14235 or WP_003327908.1 or WP_003327790.1) or BATRDET1_RS02415

161. Lysophospholipase L1 (2-acylglycerophosphoethanolamine, n-C14:0), EC 3.1.1.5
   1-Acyl-sn-glycero-3-phosphoethanolamine (n-C14:0) + H2O → sn-Glycero-3-phosphoethanolamine + H+ + tetradecanoate (n-C14:0)  (cytosol)
   Genes: BATRDET1_RS09290

162. Lysophospholipase L1 (2-acylglycerophosphoethanolamine, n-C14:1), EC 3.1.1.5
   1-Acyl-sn-glycero-3-phosphoethanolamine (n-C14:1) + H2O → sn-Glycero-3-phosphoethanolamine + H+ + tetradecenoate (n-C14:1)  (cytosol)
   Genes: BATRDET1_RS09290

163. Lysophospholipase L1 (2-acylglycerophosphoethanolamine, n-C16:0), EC 3.1.1.5
   1-Acyl-sn-glycero-3-phosphoethanolamine (n-C16:0) + H2O → sn-Glycero-3-phosphoethanolamine + H+ + Hexadecanoate (n-C16:0)  (cytosol)
   Genes: BATRDET1_RS09290

164. Lysophospholipase L1 (2-acylglycerophosphoethanolamine, n-C16:1), EC 3.1.1.5
   1-Acyl-sn-glycero-3-phosphoethanolamine (n-C16:1) + H2O → sn-Glycero-3-phosphoethanolamine + H+ + Hexadecenoate (n-C16:1)  (cytosol)
   Genes: BATRDET1_RS09290

165. Lysophospholipase L1 (2-acylglycerophosphoethanolamine, n-C18:0), EC 3.1.1.5
   1-Acyl-sn-glycero-3-phosphoethanolamine (n-C18:0) + H2O → sn-Glycero-3-phosphoethanolamine + H+ + octadecanoate (n-C18:0)  (cytosol)
   Genes: BATRDET1_RS09290

166. Lysophospholipase L1 (2-acylglycerophosphoethanolamine, n-C18:1), EC 3.1.1.5
   1-Acyl-sn-glycero-3-phosphoethanolamine (n-C18:1) + H2O → sn-Glycero-3-phosphoethanolamine + H+ + octadecenoate (n-C18:1)  (cytosol)
   Genes: BATRDET1_RS09290

167. Lysophospholipase L1 (2-acylglycerophosphoglycerol, n-C12:0), EC 3.1.1.5
   1-Acyl-sn-glycero-3-phosphoglycerol (n-C12:0) + H2O → laurate + Glycerophosphoglycerol + H+  (cytosol)
   Genes: BATRDET1_RS09290

168. Glycerophosphodiester phosphodiesterase (Glycerophosphoglycerol), EC 3.1.4.46
   Glycerophosphoglycerol + H2O → Glycerol 3-phosphate + Glycerol + H+  (cytosol)
   Genes: (WP_003325865.1 or BATRDET1_RS14235 or BATRDET1_RS11615 or BATRDET1_RS01135 or WP_003327908.1 or WP_003327790.1) or BATRDET1_RS02415

169. Lysophospholipase L1 (2-acylglycerophosphoglycerol, n-C14:0), EC 3.1.1.5
   1-Acyl-sn-glycero-3-phosphoglycerol (n-C14:0) + H2O → Glycerophosphoglycerol + H+ + tetradecanoate (n-C14:0)  (cytosol)
   Genes: BATRDET1_RS09290

170. Lysophospholipase L1 (2-acylglycerophosphoglycerol, n-C14:1), EC 3.1.1.5
   1-Acyl-sn-glycero-3-phosphoglycerol (n-C14:1) + H2O → Glycerophosphoglycerol + H+ + tetradecenoate (n-C14:1)  (cytosol)
   Genes: BATRDET1_RS09290

171. Lysophospholipase L1 (2-acylglycerophosphoglycerol, n-C16:0), EC 3.1.1.5
   1-Acyl-sn-glycero-3-phosphoglycerol (n-C16:0) + H2O → Glycerophosphoglycerol + H+ + Hexadecanoate (n-C16:0)  (cytosol)
   Genes: BATRDET1_RS09290

172. Lysophospholipase L1 (2-acylglycerophosphoglycerol, n-C16:1), EC 3.1.1.5
   1-Acyl-sn-glycero-3-phosphoglycerol (n-C16:1) + H2O → Glycerophosphoglycerol + H+ + Hexadecenoate (n-C16:1)  (cytosol)
   Genes: BATRDET1_RS09290

173. Lysophospholipase L1 (2-acylglycerophosphoglycerol, n-C18:0), EC 3.1.1.5
   1-Acyl-sn-glycero-3-phosphoglycerol (n-C18:0) + H2O → Glycerophosphoglycerol + H+ + octadecanoate (n-C18:0)  (cytosol)
   Genes: BATRDET1_RS09290

174. Lysophospholipase L1 (2-acylglycerophosphoglycerol, n-C18:1), EC 3.1.1.5
   1-Acyl-sn-glycero-3-phosphoglycerol (n-C18:1) + H2O → Glycerophosphoglycerol + H+ + octadecenoate (n-C18:1)  (cytosol)
   Genes: BATRDET1_RS09290

175. Lysophospholipase L2 (2-acylglycerophosphotidate, n-C12:0), EC 3.1.1.5
   2-dodecanoyl-sn-glycerol 3-phosphate + H2O → laurate + Glycerol 3-phosphate + 2 H+  (cytosol)
   Genes: BATRDET1_RS09290

176. Lysophospholipase L2 (2-acylglycerophosphotidate, n-C14:0), EC 3.1.1.5
   2-tetradecanoyl-sn-glycerol 3-phosphate + H2O → Glycerol 3-phosphate + 2 H+ + tetradecanoate (n-C14:0)  (cytosol)
   Genes: BATRDET1_RS09290

177. Lysophospholipase L2 (2-acylglycerophosphotidate, n-C14:1), EC 3.1.1.5
   2-tetradec-7-enoyl-sn-glycerol 3-phosphate + H2O → Glycerol 3-phosphate + 2 H+ + tetradecenoate (n-C14:1)  (cytosol)
   Genes: BATRDET1_RS09290

178. Lysophospholipase L2 (2-acylglycerophosphotidate, n-C16:0), EC 3.1.1.5
   2-hexadecanoyl-sn-glycerol 3-phosphate + H2O → Glycerol 3-phosphate + 2 H+ + Hexadecanoate (n-C16:0)  (cytosol)
   Genes: BATRDET1_RS09290

179. Lysophospholipase L2 (2-acylglycerophosphotidate, n-C16:1), EC 3.1.1.5
   2-hexadec-9-enoyl-sn-glycerol 3-phosphate + H2O → Glycerol 3-phosphate + 2 H+ + Hexadecenoate (n-C16:1)  (cytosol)
   Genes: BATRDET1_RS09290

180. Lysophospholipase L2 (2-acylglycerophosphotidate, n-C18:0), EC 3.1.1.5
   2-octadecanoyl-sn-glycerol 3-phosphate + H2O → Glycerol 3-phosphate + 2 H+ + octadecanoate (n-C18:0)  (cytosol)
   Genes: BATRDET1_RS09290

181. Lysophospholipase L2 (2-acylglycerophosphotidate, n-C18:1), EC 3.1.1.5
   2-octadec-11-enoyl-sn-glycerol 3-phosphate + H2O → Glycerol 3-phosphate + 2 H+ + octadecenoate (n-C18:1)  (cytosol)
   Genes: BATRDET1_RS09290

182. Lysophospholipase L2 (2-acylglycerophosphoethanolamine, n-C12:0), EC 3.1.1.5
   2-Acyl-sn-glycero-3-phosphoethanolamine (n-C12:0) + H2O → laurate + sn-Glycero-3-phosphoethanolamine + H+  (cytosol)
   Genes: BATRDET1_RS09290

183. Lysophospholipase L2 (2-acylglycerophosphoethanolamine, n-C14:0), EC 3.1.1.5
   2-Acyl-sn-glycero-3-phosphoethanolamine (n-C14:0) + H2O → sn-Glycero-3-phosphoethanolamine + H+ + tetradecanoate (n-C14:0)  (cytosol)
   Genes: BATRDET1_RS09290

184. Lysophospholipase L2 (2-acylglycerophosphoethanolamine, n-C14:1), EC 3.1.1.5
   2-Acyl-sn-glycero-3-phosphoethanolamine (n-C14:1) + H2O → sn-Glycero-3-phosphoethanolamine + H+ + tetradecenoate (n-C14:1)  (cytosol)
   Genes: BATRDET1_RS09290

185. Lysophospholipase L2 (2-acylglycerophosphoethanolamine, n-C16:0), EC 3.1.1.5
   2-Acyl-sn-glycero-3-phosphoethanolamine (n-C16:0) + H2O → sn-Glycero-3-phosphoethanolamine + H+ + Hexadecanoate (n-C16:0)  (cytosol)
   Genes: BATRDET1_RS09290

186. Lysophospholipase L2 (2-acylglycerophosphoethanolamine, n-C16:1), EC 3.1.1.5
   2-Acyl-sn-glycero-3-phosphoethanolamine (n-C16:1) + H2O → sn-Glycero-3-phosphoethanolamine + H+ + Hexadecenoate (n-C16:1)  (cytosol)
   Genes: BATRDET1_RS09290

187. Lysophospholipase L2 (2-acylglycerophosphoethanolamine, n-C18:0), EC 3.1.1.5
   2-Acyl-sn-glycero-3-phosphoethanolamine (n-C18:0) + H2O → sn-Glycero-3-phosphoethanolamine + H+ + octadecanoate (n-C18:0)  (cytosol)
   Genes: BATRDET1_RS09290

188. Lysophospholipase L2 (2-acylglycerophosphoethanolamine, n-C18:1), EC 3.1.1.5
   2-Acyl-sn-glycero-3-phosphoethanolamine (n-C18:1) + H2O → sn-Glycero-3-phosphoethanolamine + H+ + octadecenoate (n-C18:1)  (cytosol)
   Genes: BATRDET1_RS09290

189. Lysophospholipase L2 (2-acylglycerophosphoglycerol, n-C12:0), EC 3.1.1.5
   2-Acyl-sn-glycero-3-phosphoglycerol (n-C12:0) + H2O → laurate + Glycerophosphoglycerol + H+  (cytosol)
   Genes: BATRDET1_RS09290

190. Lysophospholipase L2 (2-acylglycerophosphoglycerol, n-C14:0), EC 3.1.1.5
   2-Acyl-sn-glycero-3-phosphoglycerol (n-C14:0) + H2O → Glycerophosphoglycerol + H+ + tetradecanoate (n-C14:0)  (cytosol)
   Genes: BATRDET1_RS09290

191. Lysophospholipase L2 (2-acylglycerophosphoglycerol, n-C14:1), EC 3.1.1.5
   2-Acyl-sn-glycero-3-phosphoglycerol (n-C14:1) + H2O → Glycerophosphoglycerol + H+ + tetradecenoate (n-C14:1)  (cytosol)
   Genes: BATRDET1_RS09290

192. Lysophospholipase L2 (2-acylglycerophosphoglycerol, n-C16:0), EC 3.1.1.5
   2-Acyl-sn-glycero-3-phosphoglycerol (n-C16:0) + H2O → Glycerophosphoglycerol + H+ + Hexadecanoate (n-C16:0)  (cytosol)
   Genes: BATRDET1_RS09290

193. Lysophospholipase L2 (2-acylglycerophosphoglycerol, n-C16:1), EC 3.1.1.5
   2-Acyl-sn-glycero-3-phosphoglycerol (n-C16:1) + H2O → Glycerophosphoglycerol + H+ + Hexadecenoate (n-C16:1)  (cytosol)
   Genes: BATRDET1_RS09290

194. Lysophospholipase L2 (2-acylglycerophosphoglycerol, n-C18:0), EC 3.1.1.5
   2-Acyl-sn-glycero-3-phosphoglycerol (n-C18:0) + H2O → Glycerophosphoglycerol + H+ + octadecanoate (n-C18:0)  (cytosol)
   Genes: BATRDET1_RS09290

195. Lysophospholipase L2 (2-acylglycerophosphoglycerol, n-C18:1), EC 3.1.1.5
   2-Acyl-sn-glycero-3-phosphoglycerol (n-C18:1) + H2O → Glycerophosphoglycerol + H+ + octadecenoate (n-C18:1)  (cytosol)
   Genes: BATRDET1_RS09290

196. CTP:N-methylethanolamine-phosphate cytidylyltransferase
   N-methylethanolaminium phosphate(1-) + CTP + H+ ⇌ CDP-N-methylethanolamine + Diphosphate  (cytosol)
   Genes: WP_003328313.1 or BATRDET1_RS00635

197. Phosphoethanolamine Cytidyltransferase, EC 2.7.7.14
   CTP + O-phosphonatoethanaminium(1-) + H+ → CDP-ethanolamine(1-) + Diphosphate  (cytosol)
   Genes: BATRDET1_RS12340

198. Alkyl Acylglycerol Phosphoethanolamine Transferase
   1-alkyl 2-acylglycerol + CDP-ethanolamine(1-) + H+ → 1-alkyl 2-acylglycerol 3-phosphoethanolamine + CMP + H2O  (cytosol)
   Genes: WP_003329057.1 or BATRDET1_RS07260